Path2Models BMID000000141581: Benzoate degradation
Organism: Methanothermobacter thermautotrophicus (strain ATCC 29096 / DSM 1053 / JCM 10044 / NBRC 100330 / Delta H)
3 reactions and 3 genes.
The model assigns no subsystems; reactions are grouped by the KEGG pathway of their KEGG reaction, so a group may be only a fragment of its pathway. Arrows are two-way because the pipeline did not curate directions.

1. Acetyl-CoA:acetyl-CoA C-acetyltransferase, EC 2.3.1.16, 2.3.1.9
   CoA + acetoacetyl-CoA(4-) ⇌ 2 acetyl-CoA(4-)  (intracellular)
   Genes: MTH_RS03725 [MTH793]

2. 4-Carboxymuconolactone carboxy-lyase, EC 4.1.1.44
   H(+) + 2-(carboxylatomethyl)-5-oxo-2,5-dihydro-2-furoate(2-) ⇌ CO(2) + 5-oxo-4,5-dihydro-2-furylacetate  (intracellular)
   Genes: MTH_RS01065 [MTH234]

3. R03966, EC 5.3.2.-, 5.3.2.6
   (3E)-2-oxohex-3-enedioate ⇌ (3E)-2-oxohex-3-enedioate  (intracellular)
   Genes: dmpI [MTH1606]

Genes: MTH_RS03725, MTH_RS01065, dmpI